One subsystem of blankName (saracardoso/Metabolic_Models), a genome-scale metabolic model of Homo sapiens: 30 reactions and 6 genes.

reaction | equation | compartment | EC | gene rule | PMID
MAR02152 | acetyl-[ACP] + H+ + malonyl-[ACP] → [ACP] + acetoacetyl-[ACP] + CO2 | cytosol | 2.3.1.85, 2.3.1.179 | OXSM or FASN | 11750882, 4452359, 6137188, 7567999, 7834997, 8962082
MAR02153 | acetoacetyl-[ACP] + H+ + NADPH → (R)-3-hydroxybutanoyl-[ACP] + NADP+ | cytosol | 2.3.1.85, 2.3.1.86, 1.1.1.100 | FASN | 11750882, 4452359, 6137188, 7567999, 7834997, 8962082
MAR02154 | (R)-3-hydroxybutanoyl-[ACP] → but-2-enoyl-[ACP] + H2O | cytosol | 2.3.1.85, 4.2.1.59 | FASN | 6137188, 8962082
MAR02155 | but-2-enoyl-[ACP] + H+ + NADPH → butyryl-[ACP] + NADP+ | cytosol | 2.1.3.85, 1.3.1.39 | PECR or MECR or FASN | -
MAR02156 | butyryl-[ACP] + H+ + malonyl-[ACP] → [ACP] + 3-oxohexanoyl-[ACP] + CO2 | cytosol | 2.3.1.85, 2.3.1.41, 2.3.1.179 | OXSM or FASN | 11750882, 4452359, 6137188, 7567999, 7834997, 8962082
MAR02157 | 3-oxohexanoyl-[ACP] + H+ + NADPH → D-3-hydroxyhexanoyl-[ACP] + NADP+ | cytosol | 2.3.1.85, 2.3.1.86, 1.1.1.100 | FASN | 11750882, 4452359, 6137188, 7567999, 7834997, 8962082
MAR02158 | D-3-hydroxyhexanoyl-[ACP] → (2E)-hexenoyl-[ACP] + H2O | cytosol | 2.3.1.85, 4.2.1.59 | FASN | 7567999
MAR02159 | (2E)-hexenoyl-[ACP] + H+ + NADPH → hexanoyl-[ACP] + NADP+ | cytosol | 2.3.1.85, 1.3.1.39 | FASN | 7567999
MAR02160 | H+ + hexanoyl-[ACP] + malonyl-[ACP] → [ACP] + 3-oxooctanoyl-[ACP] + CO2 | cytosol | 2.3.1.85, 2.3.1.41, 2.3.1.179 | OXSM or FASN | 11750882, 4452359, 6137188, 7567999, 7834997, 8962082
MAR02161 | 3-oxooctanoyl-[ACP] + H+ + NADPH → (R)-3-hydroxyoctanoyl-[ACP] + NADP+ | cytosol | 2.3.1.85, 2.3.1.86, 1.1.1.100 | FASN | 11750882, 4452359, 6137188, 7567999, 7834997, 8962082
MAR02162 | (R)-3-hydroxyoctanoyl-[ACP] → (2E)-octenoyl-[ACP] + H2O | cytosol | 2.3.1.85, 4.2.1.59 | FASN | 7567999
MAR02163 | (2E)-octenoyl-[ACP] + H+ + NADPH → NADP+ + octanoyl-[ACP] | cytosol | 2.3.1.85, 1.3.1.39 | FASN | 7567999
MAR02164 | H+ + malonyl-[ACP] + octanoyl-[ACP] → [ACP] + 3-oxodecanoyl-[ACP] + CO2 | cytosol | 2.3.1.85, 2.3.1.41, 2.3.1.179 | OXSM or FASN | 11750882, 4452359, 6137188, 7567999, 7834997, 8962082
MAR02165 | 3-oxodecanoyl-[ACP] + H+ + NADPH → (R)-3-hydroxydecanoyl-[ACP] + NADP+ | cytosol | 2.3.1.85, 2.3.1.86, 1.1.1.100 | FASN | 11750882, 4452359, 6137188, 7567999, 7834997, 8962082
MAR02166 | (R)-3-hydroxydecanoyl-[ACP] → (2E)-decenoyl-[ACP] + H2O | cytosol | 2.3.1.85, 4.2.1.59 | FASN | 7567999
MAR02167 | (2E)-decenoyl-[ACP] + H+ + NADPH → decanoyl-[ACP] + NADP+ | cytosol | 2.3.1.85, 1.3.1.39 | FASN | 7567999
MAR02168 | decanoyl-[ACP] + H+ + malonyl-[ACP] → [ACP] + 3-oxododecanoyl-[ACP] + CO2 | cytosol | 2.3.1.85, 2.3.1.41, 2.3.1.179 | OXSM or FASN | 11750882, 4452359, 6137188, 7567999, 7834997, 8962082
MAR02169 | 3-oxododecanoyl-[ACP] + H+ + NADPH → D-3-hydroxydodecanoyl-[ACP] + NADP+ | cytosol | 2.3.1.85, 2.3.1.86, 1.1.1.100 | FASN | 11750882, 4452359, 6137188, 7567999, 7834997, 8962082
MAR02170 | D-3-hydroxydodecanoyl-[ACP] → (2E)-dodecenoyl-[ACP] + H2O | cytosol | 2.3.1.85, 4.2.1.59 | FASN | 7567999
MAR02171 | (2E)-dodecenoyl-[ACP] + H+ + NADPH → dodecanoyl-[ACP] + NADP+ | cytosol | 2.3.1.85, 1.3.1.39 | FASN | 7567999
MAR02173 | dodecanoyl-[ACP] + H+ + malonyl-[ACP] → [ACP] + 3-oxotetradecanoyl-[ACP] + CO2 | cytosol | 2.3.1.85, 2.3.1.41, 2.3.1.179 | OXSM or FASN | 11750882, 4452359, 6137188, 7567999, 7834997, 8962082
MAR02174 | 3-oxotetradecanoyl-[ACP] + H+ + NADPH → HMA + NADP+ | cytosol | 2.3.1.85, 2.3.1.86, 1.1.1.100 | FASN | 11750882, 4452359, 6137188, 7567999, 7834997, 8962082
MAR02175 | HMA → (2E)-tetradecenoyl-[ACP] + H2O | cytosol | 2.3.1.85, 4.2.1.59 | FASN | 7567999
MAR02176 | (2E)-tetradecenoyl-[ACP] + H+ + NADPH → NADP+ + tetradecanoyl-[ACP] | cytosol | 2.3.1.85, 1.3.1.39 | FASN | 7567999
MAR02178 | H+ + malonyl-[ACP] + tetradecanoyl-[ACP] → [ACP] + 3-oxohexadecanoyl-[ACP] + CO2 | cytosol | 2.3.1.85, 2.3.1.41, 2.3.1.179 | OXSM or FASN | 11750882, 4452359, 6137188, 7567999, 7834997, 8962082
MAR02179 | 3-oxohexadecanoyl-[ACP] + H+ + NADPH → (R)-3-hydroxypalmitoyl-[ACP] + NADP+ | cytosol | 2.3.1.85, 2.3.1.86, 1.1.1.100 | FASN | 11750882, 4452359, 6137188, 7567999, 7834997, 8962082
MAR02180 | (R)-3-hydroxypalmitoyl-[ACP] → (2E)-hexadecenoyl-[ACP] + H2O | cytosol | 2.3.1.85, 4.2.1.59 | FASN | 7567999
MAR02181 | (2E)-hexadecenoyl-[ACP] + H+ + NADPH → hexadecanoyl-[ACP] + NADP+ | cytosol | 2.3.1.85, 1.3.1.39 | FASN | 7567999
MAR04156 | acetyl-CoA + ATP + HCO3- → ADP + H+ + malonyl-CoA + Pi | cytosol | 6.4.1.2 | ACACB or ACACA | 7732023, 16854592, 18455495, 10677481, 16721829, 17126822, 235695, 24055, 6116153, 6116159, 6116163, 6138355, 7732023, 9099716 Closed in the default model.
MAR04295 | acetyl-CoA + ATP + HCO3- → ADP + H+ + malonyl-CoA + Pi | mitochondria | 6.4.1.2 | ACACB | 10677481, 16721829, 17126822, 235695, 24055, 6116153, 6116159, 6116163, 6138355, 7732023, 9099716 Closed in the default model.

Subsystem: Fatty acid biosynthesis (even-chain)